One subsystem of Path2Models BMID000000141177, a genome-scale metabolic model of Buchnera aphidicola subsp. Baizongia pistaciae (strain Bp): 1 reaction and 1 gene.
The model assigns no subsystems; reactions are grouped by the KEGG pathway of their KEGG reaction, so a group may be only a fragment of its pathway. Arrows are two-way because the pipeline did not curate directions.

reaction | equation | compartment | EC | gene rule | PMID
sedoheptulose-7-phosphate:D-glyceraldehyde-3-phosphate glycolaldehydetransferase | sedoheptulose 7-phosphate(2-) + 1-deoxy-1-imino-D-erythrose 4-phosphate <-> 3-amino-3-deoxy-D-fructose 6-phosphate + D-ribose 5-phosphate | intracellular | 2.2.1.-, 2.2.1.1 | bbp088 | -

Subsystem: Biosynthesis of ansamycins